AGORA2 Salmonella enterica subsp enterica serovar Agona str 03 O 05: Glycolysis/gluconeogenesis
Organism: Salmonella enterica subsp enterica serovar Agona str 03 O 05
37 reactions and 63 genes.

reaction | equation | compartment | EC | gene rule | PMID
6-phospho-beta-glucosidase | H2O + Salicin 6-phosphate -> 2-(Hydroxymethyl)phenol + D-Glucose 6-phosphate | cytosol | 3.2.1.86 | WP_001230139.1 or SA03_RS08330 or WP_000078778.1 or WP_001270478.1 | -
alpha-D-Glucose 6-phosphate ketol-isomerase | D-Glucose 6-phosphate <-> beta-D-glucose 6-phosphate | cytosol | 5.3.1.9 | SA03_RS13790 or WP_000790027.1 | -
beta-D-Glucose 6-phosphate ketol-isomerase | beta-D-glucose 6-phosphate <-> D-Fructose 6-phosphate | cytosol | 5.3.1.9 | SA03_RS13790 or WP_000790027.1 | -
Phosphofructokinase | ATP + D-Fructose 6-phosphate -> ADP + D-Fructose 1,6-bisphosphate + H+ | cytosol | 2.7.1.11 | 1265636.3.2695_23.peg or 1265636.3.3339_22.peg | -
Fructose-Bisphosphate Aldolase | D-Fructose 1,6-bisphosphate <-> Dihydroxyacetone phosphate + Glyceraldehyde 3-phosphate | cytosol | 4.1.2.13 | 1265636.3.1730_5.peg or 1265636.3.279_5.peg or 1265636.3.4653_4.peg | -
Triose-Phosphate Isomerase | Dihydroxyacetone phosphate <-> Glyceraldehyde 3-phosphate | cytosol | 5.3.1.1 | 1265636.3.3359_45.peg | -
Glyceraldehyde-3-Phosphate Dehydrogenase | Glyceraldehyde 3-phosphate + NAD+ + phosphate <-> 3-Phospho-D-glyceroyl phosphate + H+ + NADH | cytosol | 1.2.1.12, 1.2.1.59 | - | -
Acylphosphatase | 3-Phospho-D-glyceroyl phosphate + H2O -> 3-Phospho-D-glycerate + H+ + phosphate | cytosol | 3.6.1.7 | SA03_RS19165 | -
Phosphoglycerate Kinase | 3-Phospho-D-glycerate + ATP <-> 3-Phospho-D-glyceroyl phosphate + ADP | cytosol | 2.7.2.3 | 1265636.3.280_30.peg | -
Diphosphoglyceromutase | 3-Phospho-D-glyceroyl phosphate <-> 2,3-bisphosphonato-D-glycerate(5-) + H+ | cytosol | 5.4.2.4 | WP_001103634.1 or SA03_RS20585 or SA03_RS20690 | -
Phosphoglycerate Mutase | D-Glycerate 2-phosphate <-> 3-Phospho-D-glycerate | cytosol | 5.4.2.1, 5.4.2.11, 5.4.2.12 | 1265636.3.1816_34.peg or 1265636.3.3660_33.peg or 1265636.3.4221_33.peg | -
Fructose-Bisphosphatase | D-Fructose 1,6-bisphosphate + H2O -> D-Fructose 6-phosphate + phosphate | cytosol | 3.1.3.11 | 1265636.3.3363_10.peg or 1265636.3.4505_8.peg | -
Glucose-6-Phosphate Isomerase | D-Glucose 6-phosphate <-> D-Fructose 6-phosphate | cytosol | 5.3.1.9 | 1265636.3.1469_27.peg | -
Phosphoglucomutase | D-Glucose 1-phosphate <-> D-Glucose 6-phosphate | cytosol | 5.4.2.2, 5.4.2.5, 5.4.2.8 | - | -
Salicin 6 phosphate glucohydrolase | H2O + Salicin 6-phosphate -> 2-(Hydroxymethyl)phenol + beta-D-glucose 6-phosphate | cytosol | 3.2.1.86 | (WP_001230139.1 or SA03_RS08330 or WP_000078778.1 or WP_001270478.1) or (SA03_RS08330 or WP_001230139.1 or WP_000078778.1 or WP_001270478.1) | -
Arbutin 6-phosphate glucohydrolase | Arbutin 6-phosphate + H2O -> D-Glucose 6-phosphate + Hydroquinone | cytosol | 3.2.1.86 | SA03_RS08330 or WP_001230139.1 or WP_001270478.1 or WP_000078778.1 | -
Arbutin 6-phosphate glucohydrolase | Arbutin 6-phosphate + H2O -> beta-D-glucose 6-phosphate + Hydroquinone | cytosol | 3.2.1.86 | (WP_001230139.1 or SA03_RS08330 or WP_000078778.1 or WP_001270478.1) or (SA03_RS08330 or WP_001230139.1 or WP_001270478.1 or WP_000078778.1) | -
alcohol dehydrogenase (ethanol) | Ethanol + NAD+ <-> Acetaldehyde + H+ + NADH | cytosol | 1.1.1.1, 1.1.1.71 | (WP_000864936.1 or WP_000152567.1 or SA03_RS17215 or SA03_RS18130 or SA03_RS26920) or (SA03_RS18130 or SA03_RS17215 or WP_000152567.1 or WP_000864936.1 or SA03_RS26920) | -
Aldehyde Dehydrogenase (Acetaldehyde, NAD) | Acetaldehyde + H2O + NAD+ -> Acetate + 2 H+ + NADH | cytosol | 1.2.1.3, 1.2.1.5 | WP_001097674.1 or WP_001075642.1 or WP_000985847.1 or WP_000153505.1 or SA03_RS24075 or WP_000183988.1 | -
Acetyl Coenzyme A Synthetase | Acetate + ATP + CoA -> Acetyl-CoA + AMP + Diphosphate | cytosol | 6.2.1.1 | SA03_RS24895 or WP_000083877.1 | -
pyruvate dehydrogenase (dihydrolipoamide) reversible | S-Acetyldihydrolipoamide + CoA <-> Acetyl-CoA + dihydrolipoamide | cytosol | 2.3.1.12 | SA03_RS09200 | -
pyruvate dehydrogenase (dihydrolipoamide dehydrogenase) | dihydrolipoamide + NAD+ -> H+ + lipoamide + NADH | cytosol | 1.8.1.4 | SA03_RS15750 or WP_000972961.1 | -
Thiamin diphosphate carboxylase | Acetaldehyde + Thiamine diphosphate <-> Hydroxy ethyl Thiamin diphosphate | cytosol | - | SA03_RS21565 or SA03_RS21565 | -
aldehyde dehydrogenase D glyceraldehyde NAD | D-Glyceraldehyde + H2O + NAD+ -> D-glycerate + 2 H+ + NADH | cytosol | - | WP_001097674.1 or WP_000985847.1 or WP_001075642.1 or WP_000153505.1 or SA03_RS24075 or WP_000183988.1 | -
6-phospho-beta-glucosidase | 6-Phospho-beta-D-glucosyl-(1,4)-D-glucose + H2O -> D-Glucose 6-phosphate + D-glucose | cytosol | 3.2.1.86 | (WP_000078778.1 or WP_001270478.1 or WP_001230139.1 or SA03_RS08330) or (SA03_RS08330 or WP_001230139.1 or WP_001270478.1 or WP_000078778.1) | -
aldose 1-epimerase (glucose), reversible | beta D-glucose <-> D-glucose | cytosol | 5.1.3.3 | (SA03_RS26045 or WP_000555579.1) or SA03_RS26030 | -
Hexokinase (D-Glucose:ATP) | ATP + D-glucose -> ADP + D-Glucose 6-phosphate + H+ | cytosol | 2.7.1.1, 2.7.1.2 | WP_000170380.1 or SA03_RS21555 | -
Enolase | D-Glycerate 2-phosphate <-> H2O + Phosphoenolpyruvate | cytosol | 4.2.1.11 | 1265636.3.143_3.peg | -
Pyruvate Kinase | ADP + H+ + Phosphoenolpyruvate -> ATP + Pyruvate | cytosol | 2.7.1.40 | 1265636.3.1284_36.peg or 1265636.3.510_36.peg | -
L-Lactate Dehydrogenase | L-lactate + NAD+ <-> H+ + NADH + Pyruvate | cytosol | 1.1.1.27 | SA03_RS15400 or SA03_RS15400 | -
phosphoenolpyruvate synthase | ATP + H2O + Pyruvate -> AMP + 2 H+ + Phosphoenolpyruvate + phosphate | cytosol | 2.7.9.2 | WP_000069335.1 or SA03_RS09305 | -
fructose-1-phosphate kinase | ATP + D-Fructose 1-phosphate -> ADP + D-Fructose 1,6-bisphosphate + H+ | cytosol | 2.7.1.56 | ((WP_000091249.1 or SA03_RS28275) and unknown gene) or (SA03_RS26040 or WP_001049357.1) | -
Glucose-1-phosphatase, irreversible | D-Glucose 1-phosphate + H2O -> D-glucose + phosphate | cytosol | - | SA03_RS19310 or WP_000965695.1 | -
glucose-1-phosphate adenylyltransferase | ATP + D-Glucose 1-phosphate + H+ -> ADP alpha-D-glucoside(2-) + Diphosphate | cytosol | 2.7.7.27 | (WP_000253994.1 or SA03_RS10955) and unknown gene | -
ATPD-glucose 6-phosphotransferase | ATP + beta D-glucose -> ADP + beta-D-glucose 6-phosphate + H+ | cytosol | 2.7.1.1 | WP_000170380.1 or SA03_RS21555 | -
3-Phospho-D-erythronate hydro-lyase | 3-Phospho-D-erythronate <-> H2O + Phosphoenol-4-deoxy-3-tetrulosonate | cytosol | - | SA03_RS12400 or WP_001255553.1 | -
Phosphofructokinase | ATP + D-Tagatose 6-phosphate -> ADP + H+ + D-Tagatose 1,6-biphosphate | cytosol | 2.7.1.11 | ((WP_000091249.1 or SA03_RS28275) and unknown gene) or SA03_RS22240 or WP_000988257.1 or (WP_001049357.1 or SA03_RS26040) | -